A KEGG organism pathway
Organism: Corvus cornix (hooded crow) (Eukaryotes > Animals > Birds > Passeriformes) (part 5 of 13)
Projected from a reference pathway through KEGG orthologs, so not all of it need apply to this organism.

Reaction sequence 76 (genes listed for only part of it):
Step 20: 3alpha,7alpha-Dihydroxy-5beta-cholestan-26-al <=> 3alpha,7alpha-Dihydroxy-5beta-cholestanate. 3alpha,7alpha-Dihydroxy-5beta-cholestan-26-al + Oxygen + 2 H+ + 2 Reduced adrenal ferredoxin <=> 3alpha,7alpha-Dihydroxy-5beta-cholestanate + H2O + 2 Oxidized adrenal ferredoxin (R08760, EC 1.14.15.15). Catalysed by cholestanetriol 26-monooxygenase: CYP27A1.
Step 21: 3alpha,7alpha-Dihydroxy-5beta-cholestanate <=> (25R)-3alpha,7alpha-Dihydroxy-5beta-cholestanoyl-CoA. Reaction R08738. No gene is listed for this step.
Step 22: (25R)-3alpha,7alpha-Dihydroxy-5beta-cholestanoyl-CoA <=> (25S)-3alpha,7alpha-Dihydroxy-5beta-cholestanoyl-CoA (R08739, EC 5.1.99.4). Catalysed by alpha-methylacyl-CoA racemase: AMACR.
Step 23: (25S)-3alpha,7alpha-Dihydroxy-5beta-cholestanoyl-CoA <=> (24E)-3alpha,7alpha-Dihydroxy-5beta-cholest-24-enoyl-CoA. Reaction R08740 (ACOX2), as in step 5 of reaction sequence 15.
Step 24: (24E)-3alpha,7alpha-Dihydroxy-5beta-cholest-24-enoyl-CoA <=> (24R,25R)-3alpha,7alpha,24-Trihydroxy-5beta-cholestanoyl-CoA. Reaction R04809 (HSD17B4), as in step 6 of reaction sequence 15.
Step 25: (24R,25R)-3alpha,7alpha,24-Trihydroxy-5beta-cholestanoyl-CoA <=> 3alpha,7alpha-Dihydroxy-5beta-24-oxocholestanoyl-CoA. Reaction R04810 (HSD17B4), as in step 7 of reaction sequence 15.
Step 26: 3alpha,7alpha-Dihydroxy-5beta-24-oxocholestanoyl-CoA <=> Chenodeoxycholoyl-CoA. Reaction R04811 (SCP2), as in step 8 of reaction sequence 15.
Step 27: Chenodeoxycholoyl-CoA <=> Chenodeoxycholate. Chenodeoxycholate + CoA <=> Chenodeoxycholoyl-CoA + H2O (R03974, EC 3.1.2.27). Catalysed by bile acid-CoA:amino acid N-acyltransferase: 120410054; acyl-CoA thioesterase 8: ACOT8.

Reaction sequence 77 (genes listed for only part of it):
Step 1: trans,trans-Farnesyl diphosphate <=> Presqualene diphosphate. 2 trans,trans-Farnesyl diphosphate <=> Diphosphate + Presqualene diphosphate (R00702, EC 2.5.1.21). Catalysed by farnesyl-diphosphate farnesyltransferase: FDFT1 (104696873).
Step 2: Presqualene diphosphate <=> Squalene. Presqualene diphosphate + NADPH + H+ <=> Diphosphate + Squalene + NADP+ (R02872, EC 2.5.1.21). Catalysed by farnesyl-diphosphate farnesyltransferase: FDFT1.
Step 3: Squalene <=> (S)-2,3-Epoxysqualene. Squalene + Oxygen + [Reduced NADPH---hemoprotein reductase] <=> (S)-2,3-Epoxysqualene + [Oxidized NADPH---hemoprotein reductase] + H2O (R02874, EC 1.14.14.17). Catalysed by squalene monooxygenase: SQLE (104692651).
Step 4: (S)-2,3-Epoxysqualene <=> Lanosterol (R03199, EC 5.4.99.7). Catalysed by lanosterol synthase: LSS (104698254).
Step 5: Lanosterol <=> 4,4-Dimethyl-5alpha-cholesta-8,14,24-trien-3beta-ol. Lanosterol + 3 [Reduced NADPH---hemoprotein reductase] + 3 Oxygen <=> 4,4-Dimethyl-5alpha-cholesta-8,14,24-trien-3beta-ol + Formate + 3 [Oxidized NADPH---hemoprotein reductase] + 4 H2O (R05640, EC 1.14.14.154). Catalysed by sterol 14alpha-demethylase: CYP51A1 (104689183).
Step 6: 4,4-Dimethyl-5alpha-cholesta-8,14,24-trien-3beta-ol <=> 14-Demethyllanosterol. 14-Demethyllanosterol + NADP+ <=> 4,4-Dimethyl-5alpha-cholesta-8,14,24-trien-3beta-ol + NADPH + H+ (R05639, EC 1.3.1.70). Catalysed by Delta14-sterol reductase (lamin-B receptor): LBR (104685563).
Step 7: 14-Demethyllanosterol <=> 4alpha-Methylzymosterol-4-carboxylate. 14-Demethyllanosterol + 6 Ferrocytochrome b5 + 3 Oxygen + 6 H+ <=> 4alpha-Methylzymosterol-4-carboxylate + 6 Ferricytochrome b5 + 4 H2O (R07509, EC 1.14.18.9). Catalysed by methylsterol monooxygenase: MSMO1 (104690530).
Step 8: 4alpha-Methylzymosterol-4-carboxylate <=> 3-Keto-4-methylzymosterol. 4alpha-Methylzymosterol-4-carboxylate + NADP+ <=> 3-Keto-4-methylzymosterol + NADPH + H+ + CO2 (R07494, EC 1.1.1.170). Catalysed by sterol-4alpha-carboxylate 3-dehydrogenase (decarboxylating): NSDHL (104691595).
Step 9: 3-Keto-4-methylzymosterol <=> 4alpha-Methylzymosterol. 3-Keto-4-methylzymosterol + NADPH + H+ <=> 4alpha-Methylzymosterol + NADP+ (R07495, EC 1.1.1.270). Catalysed by 17beta-estradiol 17-dehydrogenase / 3beta-hydroxysteroid 3-dehydrogenase: HSD17B7 (104695594).
Step 10: 4alpha-Methylzymosterol <=> 4alpha-Carboxy-5alpha-cholesta-8,24-dien-3beta-ol. 4alpha-Methylzymosterol + 6 Ferrocytochrome b5 + 3 Oxygen + 6 H+ <=> 4alpha-Carboxy-5alpha-cholesta-8,24-dien-3beta-ol + 6 Ferricytochrome b5 + 4 H2O (R12403, EC 1.14.18.9). Catalysed by methylsterol monooxygenase: MSMO1.
Step 11: 4alpha-Carboxy-5alpha-cholesta-8,24-dien-3beta-ol <=> Zymosterone. 4alpha-Carboxy-5alpha-cholesta-8,24-dien-3beta-ol + NADP+ <=> Zymosterone + NADPH + H+ + CO2 (R12404, EC 1.1.1.170). Catalysed by sterol-4alpha-carboxylate 3-dehydrogenase (decarboxylating): NSDHL.
Step 12: Zymosterone <=> Zymosterol. Zymosterone + NADPH + H+ <=> Zymosterol + NADP+ (R12405, EC 1.1.1.270). Catalysed by 17beta-estradiol 17-dehydrogenase / 3beta-hydroxysteroid 3-dehydrogenase: HSD17B7.
Step 13: Zymosterol <=> 5alpha-Cholest-8-en-3beta-ol. Zymosterol + NADPH + H+ <=> 5alpha-Cholest-8-en-3beta-ol + NADP+ (R07498, EC 1.3.1.72). Catalysed by Delta24-sterol reductase: DHCR24 (104695172).
Step 14: 5alpha-Cholest-8-en-3beta-ol <=> Lathosterol. Reaction R03353. No gene is listed for this step.
Step 15: Lathosterol <=> 7-Dehydrocholesterol. Lathosterol + 2 Ferrocytochrome b5 + Oxygen + 2 H+ <=> 7-Dehydrocholesterol + 2 Ferricytochrome b5 + 2 H2O (R07215, EC 1.14.19.20). Catalysed by Delta7-sterol 5-desaturase: SC5D (104692196).
Step 16: 7-Dehydrocholesterol <=> Cholesterol. Cholesterol + NAD+ <=> 7-Dehydrocholesterol + NADH + H+ (R01451, EC 1.3.1.21). Catalysed by 7-dehydrocholesterol reductase: DHCR7 (104697600). Alternatively: Cholesterol + NADP+ <=> 7-Dehydrocholesterol + NADPH + H+ (R01456, EC 1.3.1.21). Catalysed by 7-dehydrocholesterol reductase: DHCR7.

Reaction sequence 78 (genes listed for only part of it):
Step 1: Acetyl-CoA + Oxaloacetate <=> Citrate. Reaction R00351. No gene is listed for this step.
Step 2: Citrate <=> Isocitrate. Citrate <=> cis-Aconitate + H2O (R01325, EC 4.2.1.3). Catalysed by aconitate hydratase: ACO1 (104689782), ACO2 (104696535). Then: Isocitrate <=> cis-Aconitate + H2O (R01900, EC 4.2.1.3). Catalysed by aconitate hydratase: ACO1, ACO2. Alternatively: Citrate <=> Isocitrate (R01324, EC 4.2.1.3). Catalysed by aconitate hydratase: ACO1, ACO2.
Step 3: Isocitrate <=> 2-Oxoglutarate. Isocitrate + NADP+ <=> Oxalosuccinate + NADPH + H+ (R01899, EC 1.1.1.42). Catalysed by isocitrate dehydrogenase: IDH2 (104683856), IDH1 (104693819). Then: Oxalosuccinate <=> 2-Oxoglutarate + CO2 (R00268, EC 1.1.1.42). Catalysed by isocitrate dehydrogenase: IDH2, IDH1. Alternatively: Isocitrate + NADP+ <=> 2-Oxoglutarate + CO2 + NADPH + H+ (R00267, EC 1.1.1.42). Catalysed by isocitrate dehydrogenase: IDH2, IDH1. Alternatively: Isocitrate + NAD+ <=> 2-Oxoglutarate + CO2 + NADH + H+ (R00709, EC 1.1.1.41). Catalysed by isocitrate dehydrogenase (NAD+): IDH3A (104697486).
Step 4: 2-Oxoglutarate + Enzyme N6-(lipoyl)lysine => [Dihydrolipoyllysine-residue succinyltransferase] S-succinyldihydrolipoyllysine. 2-Oxoglutarate + Thiamin diphosphate <=> 3-Carboxy-1-hydroxypropyl-ThPP + CO2 (R00621, EC 1.2.4.2). Catalysed by 2-oxoglutarate dehydrogenase E1 component: OGDH (104683160), OGDHL (104690199). Then: 3-Carboxy-1-hydroxypropyl-ThPP + Enzyme N6-(lipoyl)lysine <=> [Dihydrolipoyllysine-residue succinyltransferase] S-succinyldihydrolipoyllysine + Thiamin diphosphate (R03316, EC 1.2.4.2). Catalysed by 2-oxoglutarate dehydrogenase E1 component: OGDH, OGDHL. Alternatively: 2-Oxoglutarate + Enzyme N6-(lipoyl)lysine <=> [Dihydrolipoyllysine-residue succinyltransferase] S-succinyldihydrolipoyllysine + CO2 (R01700, EC 1.2.4.2). Catalysed by 2-oxoglutarate dehydrogenase E1 component: OGDH, OGDHL.
Step 5: [Dihydrolipoyllysine-residue succinyltransferase] S-succinyldihydrolipoyllysine => Succinyl-CoA + Enzyme N6-(dihydrolipoyl)lysine. Succinyl-CoA + Enzyme N6-(dihydrolipoyl)lysine <=> CoA + [Dihydrolipoyllysine-residue succinyltransferase] S-succinyldihydrolipoyllysine (R02570, EC 2.3.1.61). Catalysed by 2-oxoglutarate dehydrogenase E2 component (dihydrolipoamide succinyltransferase): DLST (104685193).
Step 6: Enzyme N6-(dihydrolipoyl)lysine <=> Enzyme N6-(lipoyl)lysine. Reaction R07618 (DLD), as in step 4 of reaction sequence 7.
Step 7: Succinyl-CoA <=> Succinate. GTP + Succinate + CoA <=> GDP + Orthophosphate + Succinyl-CoA (R00432, EC 6.2.1.4). Catalysed by succinyl-CoA synthetase alpha subunit: SUCLG1 (104690936); succinyl-CoA synthetase beta subunit: SUCLG2 (104683355), SUCLA2 (104689974). Alternatively: ITP + Succinate + CoA <=> IDP + Orthophosphate + Succinyl-CoA (R00727, EC 6.2.1.4). Catalysed by succinyl-CoA synthetase alpha subunit: SUCLG1; succinyl-CoA synthetase beta subunit: SUCLG2, SUCLA2.
Step 8: Succinate <=> Fumarate. Quinone + Succinate <=> Hydroquinone + Fumarate (R02164, EC 1.3.5.1). Catalysed by succinate dehydrogenase (ubiquinone) flavoprotein subunit: SDHA (104685847); succinate dehydrogenase (ubiquinone) membrane anchor subunit: SDHD (104692077).
Step 9: Fumarate <=> (S)-Malate. (S)-Malate <=> Fumarate + H2O (R01082, EC 4.2.1.2). Catalysed by fumarate hydratase, class II: FH (104685848).
Step 10: (S)-Malate <=> Oxaloacetate. (S)-Malate + NAD+ <=> Oxaloacetate + NADH + H+ (R00342, EC 1.1.1.37). Catalysed by malate dehydrogenase: MDH1 (104696612); malate dehydrogenase: MDH2 (104691227).

Reaction sequence 79 (genes listed for only part of it):
Step 1: 5-Phospho-alpha-D-ribose 1-diphosphate + L-Glutamine <=> 5-Phosphoribosylamine. 5-Phosphoribosylamine + Diphosphate + L-Glutamate <=> L-Glutamine + 5-Phospho-alpha-D-ribose 1-diphosphate + H2O (R01072, EC 2.4.2.14). Catalysed by amidophosphoribosyltransferase: PPAT (104690862).
Step 2: 5-Phosphoribosylamine <=> 5'-Phosphoribosylglycinamide. ATP + 5-Phosphoribosylamine + Glycine <=> ADP + Orthophosphate + 5'-Phosphoribosylglycinamide (R04144, EC 6.3.4.13). Catalysed by phosphoribosylamine--glycine ligase / phosphoribosylglycinamide formyltransferase / phosphoribosylformylglycinamidine cyclo-ligase: GART (104698062), 104698091.
Step 3: 5'-Phosphoribosylglycinamide <=> 5'-Phosphoribosyl-N-formylglycinamide. 10-Formyltetrahydrofolate + 5'-Phosphoribosylglycinamide <=> Tetrahydrofolate + 5'-Phosphoribosyl-N-formylglycinamide (R04325, EC 2.1.2.2). Catalysed by phosphoribosylamine--glycine ligase / phosphoribosylglycinamide formyltransferase / phosphoribosylformylglycinamidine cyclo-ligase: GART, 104698091.
Step 4: 5'-Phosphoribosyl-N-formylglycinamide <=> 2-(Formamido)-N1-(5'-phosphoribosyl)acetamidine. Reaction R04463. No gene is listed for this step.
Step 5: 2-(Formamido)-N1-(5'-phosphoribosyl)acetamidine <=> Aminoimidazole ribotide. ATP + 2-(Formamido)-N1-(5'-phosphoribosyl)acetamidine <=> ADP + Orthophosphate + Aminoimidazole ribotide (R04208, EC 6.3.3.1). Catalysed by phosphoribosylamine--glycine ligase / phosphoribosylglycinamide formyltransferase / phosphoribosylformylglycinamidine cyclo-ligase: GART, 104698091.
Step 6: Aminoimidazole ribotide <=> 5-Carboxyamino-1-(5-phospho-D-ribosyl)imidazole. Reaction R07404. No gene is listed for this step.
Step 7: 5-Carboxyamino-1-(5-phospho-D-ribosyl)imidazole <=> 1-(5-Phospho-D-ribosyl)-5-amino-4-imidazolecarboxylate. Reaction R07405. No gene is listed for this step.
Alternative to steps 6-7: Aminoimidazole ribotide <=> 1-(5-Phospho-D-ribosyl)-5-amino-4-imidazolecarboxylate. 1-(5-Phospho-D-ribosyl)-5-amino-4-imidazolecarboxylate <=> Aminoimidazole ribotide + CO2 (R04209, EC 4.1.1.21). Catalysed by phosphoribosylaminoimidazole carboxylase / phosphoribosylaminoimidazole-succinocarboxamide synthase: PAICS (104690617), 104690618.
Step 8: 1-(5-Phospho-D-ribosyl)-5-amino-4-imidazolecarboxylate <=> 1-(5'-Phosphoribosyl)-5-amino-4-(N-succinocarboxamide)-imidazole. ATP + 1-(5-Phospho-D-ribosyl)-5-amino-4-imidazolecarboxylate + L-Aspartate <=> ADP + Orthophosphate + 1-(5'-Phosphoribosyl)-5-amino-4-(N-succinocarboxamide)-imidazole (R04591, EC 6.3.2.6). Catalysed by phosphoribosylaminoimidazole carboxylase / phosphoribosylaminoimidazole-succinocarboxamide synthase: PAICS, 104690618.
Step 9: 1-(5'-Phosphoribosyl)-5-amino-4-(N-succinocarboxamide)-imidazole <=> 1-(5'-Phosphoribosyl)-5-amino-4-imidazolecarboxamide. 1-(5'-Phosphoribosyl)-5-amino-4-(N-succinocarboxamide)-imidazole <=> Fumarate + 1-(5'-Phosphoribosyl)-5-amino-4-imidazolecarboxamide (R04559, EC 4.3.2.2). Catalysed by adenylosuccinate lyase: ADSL.
Step 10: 1-(5'-Phosphoribosyl)-5-amino-4-imidazolecarboxamide <=> 1-(5'-Phosphoribosyl)-5-formamido-4-imidazolecarboxamide. 10-Formyltetrahydrofolate + 1-(5'-Phosphoribosyl)-5-amino-4-imidazolecarboxamide <=> Tetrahydrofolate + 1-(5'-Phosphoribosyl)-5-formamido-4-imidazolecarboxamide (R04560, EC 2.1.2.3). Catalysed by phosphoribosylaminoimidazolecarboxamide formyltransferase / IMP cyclohydrolase: ATIC (104694586).
Step 11: 1-(5'-Phosphoribosyl)-5-formamido-4-imidazolecarboxamide <=> IMP. IMP + H2O <=> 1-(5'-Phosphoribosyl)-5-formamido-4-imidazolecarboxamide (R01127, EC 3.5.4.10). Catalysed by phosphoribosylaminoimidazolecarboxamide formyltransferase / IMP cyclohydrolase: ATIC.

Reaction sequence 80 (genes listed for only part of it):
Step 1: L-Lysine <=> N6-(L-1,3-Dicarboxypropyl)-L-lysine. N6-(L-1,3-Dicarboxypropyl)-L-lysine + NADP+ + H2O <=> L-Lysine + 2-Oxoglutarate + NADPH + H+ (R00716, EC 1.5.1.8). Catalysed by alpha-aminoadipic semialdehyde synthase: AASS (104686812).
Step 2: N6-(L-1,3-Dicarboxypropyl)-L-lysine <=> L-2-Aminoadipate 6-semialdehyde. N6-(L-1,3-Dicarboxypropyl)-L-lysine + NAD+ + H2O <=> L-Glutamate + L-2-Aminoadipate 6-semialdehyde + NADH + H+ (R02313, EC 1.5.1.9). Catalysed by alpha-aminoadipic semialdehyde synthase: AASS.
Step 3: L-2-Aminoadipate 6-semialdehyde <=> L-2-Aminoadipate. L-2-Aminoadipate 6-semialdehyde + NAD+ + H2O <=> L-2-Aminoadipate + NADH + H+ (R03102, EC 1.2.1.31). Catalysed by aldehyde dehydrogenase family 7 member A1: ALDH7A1. Alternatively: L-2-Aminoadipate 6-semialdehyde + NADP+ + H2O <=> L-2-Aminoadipate + NADPH + H+ (R03103, EC 1.2.1.31). Catalysed by aldehyde dehydrogenase family 7 member A1: ALDH7A1.
Step 4: L-2-Aminoadipate <=> 2-Oxoadipate. L-2-Aminoadipate + 2-Oxoglutarate <=> 2-Oxoadipate + L-Glutamate (R01939, EC 2.6.1.39). Catalysed by kynurenine/2-aminoadipate aminotransferase: AADAT (104690544).
Step 5: 2-Oxoadipate + Enzyme N6-(lipoyl)lysine => [Dihydrolipoyllysine-residue succinyltransferase] S-glutaryldihydrolipoyllysine. 2-Oxoadipate + Enzyme N6-(lipoyl)lysine <=> [Dihydrolipoyllysine-residue succinyltransferase] S-glutaryldihydrolipoyllysine + CO2 (R01940, EC 1.2.4.-). Catalysed by 2-oxoadipate dehydrogenase E1 component: DHTKD1 (104694504). Alternatively: 2-Oxoadipate + Thiamin diphosphate <=> 4-Carboxy-1-hydroxybutyryl-ThPP + CO2 (R13166, EC 1.2.4.-). Catalysed by 2-oxoadipate dehydrogenase E1 component: DHTKD1. Then: 4-Carboxy-1-hydroxybutyryl-ThPP + Enzyme N6-(lipoyl)lysine <=> [Dihydrolipoyllysine-residue succinyltransferase] S-glutaryldihydrolipoyllysine + Thiamin diphosphate (R13167, EC 1.2.4.-). Catalysed by 2-oxoadipate dehydrogenase E1 component: DHTKD1.
Step 6: [Dihydrolipoyllysine-residue succinyltransferase] S-glutaryldihydrolipoyllysine => Glutaryl-CoA. Glutaryl-CoA + Enzyme N6-(dihydrolipoyl)lysine <=> CoA + [Dihydrolipoyllysine-residue succinyltransferase] S-glutaryldihydrolipoyllysine (R02571, EC 2.3.1.61). Catalysed by 2-oxoglutarate dehydrogenase E2 component (dihydrolipoamide succinyltransferase): DLST.
Alternative to steps 5-6: 2-Oxoadipate <=> Glutaryl-CoA. 2-Oxoadipate + CoA + NAD+ <=> Glutaryl-CoA + CO2 + NADH + H+ (R01933, EC 1.2.1.-). Catalysed by dihydrolipoyl dehydrogenase: DLD; 2-oxoglutarate dehydrogenase E2 component (dihydrolipoamide succinyltransferase): DLST; 2-oxoadipate dehydrogenase E1 component: DHTKD1.
Step 7: New starting compound: Enzyme N6-(dihydrolipoyl)lysine <=> Enzyme N6-(lipoyl)lysine. Reaction R07618 (DLD), as in step 4 of reaction sequence 7.
Step 8: From the product of step 6: Glutaryl-CoA <=> Crotonoyl-CoA. Reaction R02488. No gene is listed for this step.
Step 9: Crotonoyl-CoA <=> (S)-3-Hydroxybutanoyl-CoA. Reaction R03026 (ECHS1, EHHADH, HADHA), as in step 26 of reaction sequence 2.
Step 10: (S)-3-Hydroxybutanoyl-CoA <=> Acetoacetyl-CoA. Reaction R01975 (HADH, EHHADH), as in step 27 of reaction sequence 2.

Reaction sequence 81 (genes listed for only part of it):
Step 1: Dolichyl phosphate D-mannose + [Protein]-L-serine <=> (Man)1 (Ser/Thr)1. Dolichyl phosphate D-mannose + [Protein]-L-serine <=> Dolichyl phosphate + G13027 (R07620, EC 2.4.1.109). Catalysed by dolichyl-phosphate-mannose-protein mannosyltransferase: POMT2 (104685384), POMT1 (104688312).
Step 2: (Man)1 (Ser/Thr)1 <=> (GlcNAc)1 (Man)1 (Ser/Thr)1. UDP-N-acetyl-D-glucosamine + G13027 <=> UDP + G13087 (R11407, EC 2.4.1.312). Catalysed by protein O-mannose beta-1,4-N-acetylglucosaminyltransferase: POMGNT2 (104689030).
Step 3: (GlcNAc)1 (Man)1 (Ser/Thr)1 <=> O-mannose core M3. G13087 + UDP-N-acetyl-D-galactosamine <=> O-mannose core M3 + UDP (R12292, EC 2.4.1.313). Catalysed by beta-1,3-N-acetylgalactosaminyltransferase 2: B3GALNT2 (104684442).
Step 4: O-mannose core M3 <=> Phospho-core M3. O-mannose core M3 + ATP <=> Phospho-core M3 + ADP (R12293, EC 2.7.1.183). Catalysed by glycoprotein-mannosyl O6-kinase: POMK (104697134).
Step 5: New starting compound: CTP + D-Ribitol 5-phosphate <=> CDP-ribitol. CTP + D-Ribitol 5-phosphate <=> Diphosphate + CDP-ribitol (R02921, EC 2.7.7.40). Catalysed by D-ribitol-5-phosphate cytidylyltransferase: CRPPA (104689133).
Step 6: CDP-ribitol + Phospho-core M3 <=> (GalNAc)1 (GlcNAc)1 (Man)1 (Rib-ol)1 (P)2 (Ser/Thr)1. Phospho-core M3 + CDP-ribitol <=> G13093 + CMP (R12294, EC 2.7.8.-). Catalysed by fukutin: FKTN (104693215).
Step 7: (GalNAc)1 (GlcNAc)1 (Man)1 (Rib-ol)1 (P)2 (Ser/Thr)1 <=> (GalNAc)1 (GlcNAc)1 (Man)1 (Rib-ol)2 (P)3 (Ser/Thr)1. Reaction R12295. No gene is listed for this step.
Step 8: (GalNAc)1 (GlcNAc)1 (Man)1 (Rib-ol)2 (P)3 (Ser/Thr)1 <=> (GalNAc)1 (GlcNAc)1 (Man)1 (Rib-ol)2 (Xyl)1 (P)3 (Ser/Thr)1. UDP-D-xylose + G13094 <=> UDP + G13095 (R12244, EC 2.4.2.61). Catalysed by alpha-dystroglycan beta1,4-xylosyltransferase: RXYLT1 (104698351).
Step 9: (GalNAc)1 (GlcNAc)1 (Man)1 (Rib-ol)2 (Xyl)1 (P)3 (Ser/Thr)1 <=> (GalNAc)1 (GlcA)1 (GlcNAc)1 (Man)1 (Rib-ol)2 (Xyl)1 (P)3 (Ser/Thr)1. Reaction R12296. No gene is listed for this step.
Step 10: (GalNAc)1 (GlcA)1 (GlcNAc)1 (Man)1 (Rib-ol)2 (Xyl)1 (P)3 (Ser/Thr)1 <=> (GalNAc)1 (GlcA)1 (GlcNAc)1 (Man)1 (Rib-ol)2 (Xyl)2 (P)3 (Ser/Thr)1. G13096 + UDP-D-xylose <=> G13097 + UDP (R12297, EC 2.4.2.-). Catalysed by glycosyltransferase-like protein LARGE: LARGE2 (104688141), LARGE1 (104696264).
Step 11: (GalNAc)1 (GlcA)1 (GlcNAc)1 (Man)1 (Rib-ol)2 (Xyl)2 (P)3 (Ser/Thr)1 <=> (GalNAc)1 (GlcA)2 (GlcNAc)1 (Man)1 (Rib-ol)2 (Xyl)2 (P)3 (Ser/Thr)1. G13097 + UDP-D-glucuronate <=> G13098 + UDP (R12298, EC 2.4.1.-). Catalysed by glycosyltransferase-like protein LARGE: LARGE2, LARGE1.

Reaction sequence 82 (genes listed for only part of it):
Step 1: GTP <=> Formamidopyrimidine nucleoside triphosphate. GTP + H2O <=> Formamidopyrimidine nucleoside triphosphate (R00428, EC 3.5.4.16). Catalysed by GTP cyclohydrolase IA: GCH1 (104689018).
Step 2: Formamidopyrimidine nucleoside triphosphate <=> 2,5-Diaminopyrimidine nucleoside triphosphate. Formamidopyrimidine nucleoside triphosphate + H2O <=> 2,5-Diaminopyrimidine nucleoside triphosphate + Formate (R05046, EC 3.5.4.16). Catalysed by GTP cyclohydrolase IA: GCH1.
Step 3: 2,5-Diaminopyrimidine nucleoside triphosphate <=> 2,5-Diamino-6-(5'-triphosphoryl-3',4'-trihydroxy-2'-oxopentyl)-amino-4-oxopyrimidine (R05048, EC 3.5.4.16). Catalysed by GTP cyclohydrolase IA: GCH1.
Step 4: 2,5-Diamino-6-(5'-triphosphoryl-3',4'-trihydroxy-2'-oxopentyl)-amino-4-oxopyrimidine <=> 7,8-Dihydroneopterin 3'-triphosphate. 7,8-Dihydroneopterin 3'-triphosphate + H2O <=> 2,5-Diamino-6-(5'-triphosphoryl-3',4'-trihydroxy-2'-oxopentyl)-amino-4-oxopyrimidine (R04639, EC 3.5.4.16). Catalysed by GTP cyclohydrolase IA: GCH1.
Step 5: 7,8-Dihydroneopterin 3'-triphosphate <=> Dihydroneopterin phosphate. Reaction R04638. No gene is listed for this step.
Step 6: Dihydroneopterin phosphate <=> 7,8-Dihydroneopterin. Reaction R04621. No gene is listed for this step.
Alternative to steps 5-6: 7,8-Dihydroneopterin 3'-triphosphate <=> 7,8-Dihydroneopterin. 7,8-Dihydroneopterin 3'-triphosphate + 3 H2O <=> 7,8-Dihydroneopterin + 3 Orthophosphate (R04620, EC 3.1.3.1). Catalysed by alkaline phosphatase: 104688131, 104688132, ALPL (104698589).
Step 7: 7,8-Dihydroneopterin <=> 6-(Hydroxymethyl)-7,8-dihydropterin. Reaction R03504. No gene is listed for this step.
Step 8: 6-(Hydroxymethyl)-7,8-dihydropterin <=> 6-Hydroxymethyl-7,8-dihydropterin diphosphate. Reaction R03503. No gene is listed for this step.
Step 9: From the product of step 7: 6-(Hydroxymethyl)-7,8-dihydropterin <=> Dihydropteroate. Reaction R03066. No gene is listed for this step.
Step 10: From the product of step 8: 6-Hydroxymethyl-7,8-dihydropterin diphosphate <=> Dihydropteroate. Reaction R03067. No gene is listed for this step.
Step 11: Dihydropteroate <=> Dihydrofolate. ATP + Dihydropteroate + L-Glutamate <=> ADP + Orthophosphate + Dihydrofolate (R02237, EC 6.3.2.17). Catalysed by folylpolyglutamate synthase: FPGS (104688452).
Step 12: Dihydrofolate <=> Tetrahydrofolate. Tetrahydrofolate + NAD+ <=> Dihydrofolate + NADH + H+ (R00936, EC 1.5.1.3). Catalysed by dihydrofolate reductase: DHFR (104695832). Alternatively: Tetrahydrofolate + NADP+ <=> Dihydrofolate + NADPH + H+ (R00939, EC 1.5.1.3). Catalysed by dihydrofolate reductase: DHFR.

Reaction sequence 83 (genes listed for only part of it):
Step 1: L-Methionine <=> S-Adenosyl-L-methionine. Reaction R00177 (MAT2A, MAT1A, MAT2B), as in step 1 of reaction sequence 35.
Step 2: S-Adenosyl-L-methionine <=> S-Adenosylmethioninamine. S-Adenosyl-L-methionine + H+ <=> S-Adenosylmethioninamine + CO2 (R00178, EC 4.1.1.50). Catalysed by S-adenosylmethionine decarboxylase: AMD1 (104691386).
Step 3: S-Adenosylmethioninamine <=> 5'-Methylthioadenosine. S-Adenosylmethioninamine + Putrescine <=> 5'-Methylthioadenosine + Spermidine (R01920, EC 2.5.1.16). Catalysed by spermidine synthase: SRM (104693354).
Step 4: 5'-Methylthioadenosine <=> 5-Methylthio-D-ribose. Reaction R01401. No gene is listed for this step.
Step 5: 5-Methylthio-D-ribose <=> S-Methyl-5-thio-D-ribose 1-phosphate. Reaction R04143. No gene is listed for this step.
Alternative to steps 4-5: 5'-Methylthioadenosine <=> S-Methyl-5-thio-D-ribose 1-phosphate. 5'-Methylthioadenosine + Orthophosphate <=> Adenine + S-Methyl-5-thio-D-ribose 1-phosphate (R01402, EC 2.4.2.28). Catalysed by 5'-methylthioadenosine phosphorylase: MTAP (104689781); purine-nucleoside/S-methyl-5'-thioadenosine phosphorylase / adenosine deaminase: LACC1.
Step 6: S-Methyl-5-thio-D-ribose 1-phosphate <=> S-Methyl-5-thio-D-ribulose 1-phosphate. Reaction R04420. No gene is listed for this step.
Step 7: S-Methyl-5-thio-D-ribulose 1-phosphate <=> 2,3-Diketo-5-methylthiopentyl-1-phosphate. S-Methyl-5-thio-D-ribulose 1-phosphate <=> 2,3-Diketo-5-methylthiopentyl-1-phosphate + H2O (R07392, EC 4.2.1.109). Catalysed by methylthioribulose-1-phosphate dehydratase: APIP (104688037).
Step 8: 2,3-Diketo-5-methylthiopentyl-1-phosphate <=> 2-Hydroxy-3-keto-5-methylthiopentenyl-1-phosphate. Reaction R07393. No gene is listed for this step.
Step 9: 2-Hydroxy-3-keto-5-methylthiopentenyl-1-phosphate <=> 1,2-Dihydroxy-5-(methylthio)pent-1-en-3-one. Reaction R07394. No gene is listed for this step.
Alternative to steps 8-9: 2,3-Diketo-5-methylthiopentyl-1-phosphate <=> 1,2-Dihydroxy-5-(methylthio)pent-1-en-3-one. 2,3-Diketo-5-methylthiopentyl-1-phosphate + H2O <=> 1,2-Dihydroxy-5-(methylthio)pent-1-en-3-one + Orthophosphate (R07395, EC 3.1.3.77). Catalysed by enolase-phosphatase E1: ENOPH1 (104697323).
Step 10: 1,2-Dihydroxy-5-(methylthio)pent-1-en-3-one <=> 4-Methylthio-2-oxobutanoic acid. 1,2-Dihydroxy-5-(methylthio)pent-1-en-3-one + Oxygen <=> 4-Methylthio-2-oxobutanoic acid + Formate (R07364, EC 1.13.11.54). Catalysed by 1,2-dihydroxy-3-keto-5-methylthiopentene dioxygenase: ADI1 (104685463).
Step 11: 4-Methylthio-2-oxobutanoic acid <=> L-Methionine. 4-Methylthio-2-oxobutanoic acid + L-Glutamate <=> L-Methionine + 2-Oxoglutarate (R07396, EC 2.6.1.5). Catalysed by tyrosine aminotransferase: TAT.

Reaction sequence 84 (genes listed for only part of it):
Step 1: 1-Phosphatidyl-D-myo-inositol <=> (GlcNAc)1 (Ino-P)1. UDP-N-acetyl-D-glucosamine + 1-Phosphatidyl-D-myo-inositol <=> UDP + G00143 (R05916, EC 2.4.1.198). Catalysed by phosphatidylinositol N-acetylglucosaminyltransferase subunit A: PIGA (104686164); phosphatidylinositol N-acetylglucosaminyltransferase subunit H: PIGH (104683769); phosphatidylinositol N-acetylglucosaminyltransferase subunit C: PIGC (104695607); phosphatidylinositol N-acetylglucosaminyltransferase subunit Q: PIGQ (104684649); phosphatidylinositol N-acetylglucosaminyltransferase subunit P: 104696757, 120410191; dolichol phosphate-mannose biosynthesis regulatory protein: DPM2 (104688449); phosphatidylinositol N-acetylglucosaminyltransferase subunit Y: PIGY (104697208).
Step 2: (GlcNAc)1 (Ino-P)1 <=> (GlcN)1 (Ino-P)1. G00143 + H2O <=> G00144 + Acetate (R05917, EC 3.5.1.89). Catalysed by N-acetylglucosaminylphosphatidylinositol deacetylase: PIGL (104691180).
Step 3: (GlcN)1 (Ino-P)1 <=> (GlcN)1 (Ino(acyl)-P)1. G00144 + Palmitoyl-CoA <=> G00145 + CoA (R05918, EC 2.3.-.-). Catalysed by glucosaminylphosphatidylinositol acyltransferase: PIGW (104690990).
Step 4: (GlcN)1 (Ino(acyl)-P)1 <=> (GlcN)1 (Ino(acyl)-P)1 (Man)1. Dolichyl phosphate D-mannose + G00145 <=> Dolichyl phosphate + G00146 (R05919, EC 2.4.1.-). Catalysed by GPI mannosyltransferase 1 subunit M: PIGM (104693791); GPI mannosyltransferase 1 subunit X: PIGX (104696743).
Step 5: (GlcN)1 (Ino(acyl)-P)1 (Man)1 <=> (GlcN)1 (Ino(acyl)-P)1 (Man)2. Reaction R12350. No gene is listed for this step.
Step 6: (GlcN)1 (Ino(acyl)-P)1 (Man)2 <=> (GlcN)1 (Ino(acyl)-P)1 (Man)2 (EtN)1 (P)1. G13128 + Phosphatidylethanolamine <=> G00148 + 1,2-Diacyl-sn-glycerol (R12351, EC 2.7.-.-). Catalysed by GPI ethanolamine phosphate transferase 1: PIGN (104698166).
Step 7: (GlcN)1 (Ino(acyl)-P)1 (Man)2 (EtN)1 (P)1 <=> (GlcN)1 (Ino(acyl)-P)1 (Man)3 (EtN)1 (P)1. Dolichyl phosphate D-mannose + G00148 <=> Dolichyl phosphate + G00149 (R05922, EC 2.4.1.-). Catalysed by GPI mannosyltransferase 3: PIGB (104684023).
Step 8: (GlcN)1 (Ino(acyl)-P)1 (Man)3 (EtN)1 (P)1 <=> (GlcN)1 (Ino(acyl)-P)1 (Man)3 (EtN)2 (P)2. Phosphatidylethanolamine + G00149 <=> 1,2-Diacyl-sn-glycerol + G13044 (R08107, EC 2.7.-.-). Catalysed by GPI ethanolamine phosphate transferase 2/3 subunit F: PIGF (104685692); GPI ethanolamine phosphate transferase 3 subunit O: PIGO (104686735).
Step 9: (GlcN)1 (Ino(acyl)-P)1 (Man)3 (EtN)2 (P)2 <=> (GlcN)1 (Ino(acyl)-P)1 (Man)3 (EtN)3 (P)3. Phosphatidylethanolamine + G13044 <=> 1,2-Diacyl-sn-glycerol + G13152 (R12702, EC 2.7.-.-). Catalysed by GPI ethanolamine phosphate transferase 2/3 subunit F: PIGF; ethanolamine phosphate transferase 2 subunit G: PIGG (104689757).

Reaction sequence 85 (genes listed for only part of it):
Step 1: D-Ribulose 1,5-bisphosphate <=> 2-Phosphoglycolate + 3-Phospho-D-glycerate. Reaction R03140. No gene is listed for this step.
Step 2: 2-Phosphoglycolate <=> Glycolate. 2-Phosphoglycolate + H2O <=> Glycolate + Orthophosphate (R01334, EC 3.1.3.18). Catalysed by phosphoglycolate phosphatase: PGP (104684740).
Step 3: Glycolate + Oxygen <=> Glyoxylate + Hydrogen peroxide (R00475, EC 1.1.3.15). Catalysed by (S)-2-hydroxy-acid oxidase: HAO2 (104687104), HAO1 (104691516).
Step 4: Hydrogen peroxide => Oxygen. 2 Hydrogen peroxide <=> Oxygen + 2 H2O (R00009, EC 1.11.1.6). Catalysed by catalase: CAT (104697640).

Name of this pathway: Metabolic pathways - Corvus cornix (hooded crow)
KEGG pathway ccw01100
